Caffeine metabolism in Mycobacterium tuberculosis (strain ATCC 35801 / TMC 107 / Erdman)
Subsystem of Path2Models BMID000000142448, a genome-scale metabolic model of Mycobacterium tuberculosis (strain ATCC 35801 / TMC 107 / Erdman). It holds 1 reaction and 1 gene.
The model assigns no subsystems; reactions are grouped by the KEGG pathway of their KEGG reaction, so a group may be only a fragment of its pathway. Arrows are two-way because the pipeline did not curate directions.

- 1,7-dimethylxanthine <-> 5-acetamido-6-formamido-3-methyluracil in the intracellular. R07940 (EC 2.3.1.5), encoded by ERDMAN_3911.